iAM_Vc960 (alyamahmoud/coinfection_modeling), a genome-scale metabolic model of Vibrio cholerae O1 biovar El Tor str. N16961: subsystems with one or two reactions
The model file names no subsystems; reactions are grouped by the subsystem or pathway that their identifiers have in BiGG, VMH, KEGG or MetaCyc, so a group may be only a fragment of its pathway.

Alternate Carbon
1. aconitate isomerase (spontaneous), EC 5.3.3.7
   trans-Aconitate <-> cis-Aconitate  (cytosol)

Transport, periplasmatic
1. L-alanine reversible transport via proton symport (periplasm)
   L-Alanine [periplasm] + H+ [periplasm] <-> L-Alanine [cytosol] + H+ [cytosol]
2. cytidine transport in via proton symport, reversible (periplasm)
   Cytidine [periplasm] + H+ [periplasm] <-> Cytidine [cytosol] + H+ [cytosol]

Biomass and maintenance functions
1. ATP maintenance requirement, EC 3.6.1.15, 3.6.1.3, 3.6.1.5
   ATP + H2O -> ADP + H+ + Phosphate  (cytosol)
2. nucleoside-triphosphatase (ATP), EC 3.6.1.15, 3.6.1.3, 3.6.1.5
   ATP + H2O -> ADP + H+ + Phosphate  (cytosol)
   Genes: VC0340

ROS Detoxification
1. catalase, EC 1.11.1.21, 1.11.1.6
   2 Hydrogen peroxide -> 2 H2O + O2  (cytosol)
   Genes: VC1585 or VC1560 Closed in the default model.
2. superoxide dismutase, EC 1.15.1.1
   2 H+ + 2 Superoxide anion -> Hydrogen peroxide + O2  (cytosol)
   Genes: VC2045 or VC2694 or VC2045 or VC2694 Closed in the default model.

Sulfite metabolism
1. Cyanide sulfurtransferase, EC 2.8.1.1
   Hydrogen cyanide + Thiosulfate -> H+ + Sulfite + Thiocyanate  (cytosol)
   Genes: VC0100

Iron uptake and metabolism
1. flavodoxin reductase (NADPH)
   2 flavodoxin semi oxidized + Nicotinamide adenine dinucleotide phosphate - reduced -> 2 Flavodoxin reduced + H+ + Nicotinamide adenine dinucleotide phosphate  (cytosol)
   Genes: (VC2099 and fpr) or (VC2420 and fpr)

Glyoxylate Metabolism
1. glycerate kinase, EC 2.7.1.31
   ATP + (R)-Glycerate -> 3-Phospho-D-glycerate + ADP + H+  (cytosol)
   Genes: VCA0903

Butanoate metabolism
1. HCO3 equilibration reaction, EC 4.2.1.1
   CO2 + H2O <-> H+ + Bicarbonate  (cytosol)
   Genes: VC0586 or VCA0274

Sulfur metabolism
1. sulfite reductase (NADPH2)
   5 H+ + 3 Nicotinamide adenine dinucleotide phosphate - reduced + Sulfite -> 3 H2O + Hydrogen sulfide + 3 Nicotinamide adenine dinucleotide phosphate  (cytosol)
   Genes: VC0385 and VC0384

Cofactor and Prosthetic Group Metabolism
1. hydrogen peroxide reductase (thioredoxin), EC 1.11.1.15, 1.11.1.16
   Hydrogen peroxide + Reduced thioredoxin -> 2 H2O + Oxidized thioredoxin  (cytosol)
   Genes: VC2160 or VCA0752

Glycine, serine, alanine, and threonine metabolism
1. L-allo-Threonine Aldolase
   L-Allo-threonine -> Acetaldehyde + Glycine  (cytosol)
   Genes: VC0941 or VCA0278 or VCA0765
2. Threonine aldolase
   L-Threonine -> Acetaldehyde + Glycine  (cytosol)
   Genes: VC0941 or VCA0278 or VCA0765

Nucleotides and nucleic acids
1. uricase, EC 1.7.3.3
   2 H2O + O2 + Urate -> Allantoin + CO2 + Hydrogen peroxide  (cytosol)

Translation
1. Pseudouridylate synthase
   2 H+ + alpha-D-Ribose 5-phosphate + Uracil <-> Pseudouridine 5 phosphate + H2O  (cytosol)
   Genes: VC0709

Lysine metabolism
1. Glutarate-semialdehyde:NAD+ oxidoreductase, EC 1.2.1.20
   5-Oxopentanoate + H2O + Nicotinamide adenine dinucleotide <-> Glutarate + 2 H+ + Nicotinamide adenine dinucleotide - reduced  (cytosol)
   Genes: VC1745
2. Glutaryl-CoA synthetase, EC 6.2.1.6
   Glutarate + ATP + Coenzyme A -> Glutaryl-CoA + ADP + Phosphate  (cytosol)
   Genes: VC2084

Tryptophan metabolism
1. Tryptophan transaminase, EC 2.6.1.27
   2-Oxoglutarate + L-Tryptophan <-> Indolepyruvate + L-Glutamate  (cytosol)
   Genes: VC1293

iron metabolism
1. Iron transporter
   Fe e [extracellular space] <-> Fe p [periplasm]
   Genes: VC0199
2. Iron transporter
   Fe p [periplasm] <-> Fe c [cytosol]
   Genes: VC0199

penicillin breakdown
1. Penicillin transport via outer membrane porin
   Penicillin G [extracellular space] <-> Penicillin G [periplasm]
   Genes: ompN
2. 6 aminopenicillanic acid transport via outer membrane porin
   6 Aminopenicillanic acid [extracellular space] <-> 6 Aminopenicillanic acid [periplasm]
   Genes: ompN

Ubiquinone Biosynthesis
1. URFGTT, EC 2.1.1.163, 2.1.1.201
   2-Octaprenyl-6-methoxy-1,4-benzoquinone + S-Adenosyl-L-methionine -> 2-Octaprenyl-3-methyl-6-methoxy-1,4-benzoquinone + S-Adenosyl-L-homocysteine + H+  (cytosol)
   Genes: VC0083

Aromatic Acid Breakdown
1. Phenylacetic acid transport via outer membrane porin
   Phenylacetic acid [extracellular space] <-> Phenylacetic acid [periplasm]
   Genes: ompN

Sterol Biosynthesis
1. Hydroxymethylglutaryl CoA reductase (ir), EC 1.1.1.34
   R Mevalonate + Coenzyme A + 2 Nicotinamide adenine dinucleotide phosphate -> Hydroxymethylglutaryl CoA + 2 H+ + 2 Nicotinamide adenine dinucleotide phosphate - reduced  (cytosol)
   Genes: VCA0723

Carbohydrate Metabolism
1. Acetolactate decarboxylase, EC 4.1.1.5
   (S)-2-Acetolactate + H+ <-> R Acetoin + CO2  (cytosol)
   Genes: VC1589

Methane metabolism
1. Formate dehydrogenase, EC 1.2.1.2
   Formate + Nicotinamide adenine dinucleotide <-> CO2 + Nicotinamide adenine dinucleotide - reduced  (cytosol)
   Genes: VC1511 and VC1519

Cell wall biosynthesis
1. Minor teichoic acid synthesis (n=30)
   30 UDP-N-acetyl-D-galactosamine + 30 H2O + 30 UDPglucose <-> Minor teichoic acid (acetylgalactosamine glucose phosphate, n=30) + 60 H+ + 30 UDP + 30 UMP  (cytosol)
   Genes: VC0927

Alanine, aspartate and glutamate metabolism
1. Serine-pyruvate aminotransferase, EC 2.6.1.51
   L-Alanine + Hydroxypyruvate -> Pyruvate + L-Serine  (cytosol)
   Genes: VC0392

Carbohydrates and related molecules
1. FORAMD, EC 3.5.1.49
   Formamide + H2O -> Formate + Ammonium  (cytosol)
2. 2-hydroxy-3-oxopropionate reductase, NAD (EC 1.1.1.60)
   (R)-Glycerate + Nicotinamide adenine dinucleotide <-> 2-Hydroxy-3-oxopropanoate + H+ + Nicotinamide adenine dinucleotide - reduced  (cytosol)
   Genes: VCA0007

queuosine biosynthesis
1. 7-carboxy-7-deazaguanine synthase (EC 4.3.99.3)
   S-Adenosyl-L-methionine + 6-carboxy-5,6,7,8-tetrahydropterin + 2 Flavodoxin reduced + 2 H+ <-> 7-deaza-7-carboxyguanine + 5'-Deoxyadenosine + 2 flavodoxin semi oxidized + L-Methionine + Ammonium  (cytosol)
   Genes: VC1365

Aromatic Compounds Degradation, B Ketoadipate pathway
1. coniferyl aldehyde dehydrogenase (EC 1.2.1.68)
   Coniferyl aldehyde + H2O + Nicotinamide adenine dinucleotide <-> Ferulate + 2 H+ + Nicotinamide adenine dinucleotide - reduced  (cytosol)
   Genes: VCA1067

Amino Acid Metabolism
1. Carboxynorspermidine synthase/dehydrogenase (EC 1.5.1.43)
   L-Aspartate 4-semialdehyde + H+ + Nicotinamide adenine dinucleotide phosphate - reduced + Putrescine <-> Carboxyspermidine + H2O + Nicotinamide adenine dinucleotide phosphate  (cytosol)
   Genes: VC1624
2. Carboxynorspermidine decarboxylase (EC 4.1.1.96)
   Carboxyspermidine + H+ <-> CO2 + Spermidine  (cytosol)
   Genes: VC1623

Calvin cycle/Pentose phosphate pathway
1. Phosphoribulokinase, unknown function, EC 2.7.1.19
   ATP + D-Ribulose 5-phosphate <-> D-Ribulose 1,5-bisphosphate + ADP + H+  (cytosol)
   Genes: VC2613

4 hydroxyphenylacetate catabolism
1. 4-carboxy-2-hydroxymuconate-6-semialdehyde dehydrogenase, EC 1.1.1.312, 1.2.1.60
   2-Hydroxy-5-carboxymethylmuconate-Semialdehyde + H2O + Nicotinamide adenine dinucleotide -> 5-Carboxymethyl-2-hydroxymuconate + 2 H+ + Nicotinamide adenine dinucleotide - reduced  (cytosol)
   Genes: hpaE
2. 5-carboxymethyl-2-hydroxymuconate delta-isomerase (EC 5.3.3.10) hpaF
   5-Carboxymethyl-2-hydroxymuconate -> 5-Carboxy-2-oxohept-3-enedioate  (cytosol)
   Genes: VC2669

aminophosphonate metabolism
1. 2-aminoethylphosphonate pyruvate transaminase / 2-aminoethylphosphonate:pyruvate aminotransferase (EC 2.6.1.37)
   2-Aminoethylphosphonate + Pyruvate <-> Phosphonoacetaldehyde + L-Alanine  (cytosol)
   Genes: VCA0604
2. Phosphonoacetaldehyde hydrolase (EC 3.11.1.1)
   Phosphonoacetaldehyde + H2O -> Acetaldehyde + Phosphate  (cytosol)
   Genes: VCA0606

Tetrahydrobiopterin
1. Pterin-4-alpha-carbinolamine dehydratase (EC 4.2.1.96)
   Tetrahydrobiopterin-4a-carbinolamine -> 6,7-Dihydrobiopterin + H2O  (cytosol)
   Genes: VCA0827

Tyr, Phe, Trp Biosynthesis
1. Phenylalanine-4-hydroxylase (EC 1.14.16.1)
   Tetrahydrobiopterin + O2 + L-Phenylalanine -> Tetrahydrobiopterin-4a-carbinolamine + L-Tyrosine  (cytosol)
   Genes: VCA0828

Glycine, serine and threonine metabolism
1. Diaminobutyrate--2-oxoglutarate transaminase (EC 2.6.1.76)
   L-2,4-Diaminobutanoate + 2-Oxoglutarate + 2 H+ <-> L-Aspartate 4-semialdehyde + L-Glutamate  (cytosol)
   Genes: VCA0824

Biotin metabolism
1. Biotin acetyl CoA carboxylase ligase, EC 6.2.1.11, 6.3.4.10, 6.3.4.11
   ATP + Biotin + H+ -> Diphosphate + Biotinyl 5 AMP  (cytosol)
   Genes: VC0319